Metabolic pathways - Staphylococcus arlettae (part 3 of 7)
KEGG pathway sarl01100
Organism: Staphylococcus arlettae (Prokaryotes > Bacteria > Bacilli > Staphylococcus)
Projected from a reference pathway through KEGG orthologs, so not all of it need apply to this organism.

[Staphyloxanthin biosynthesis, bacteria, farnesyl-PP => staphyloxanthin (module M01038, complete in this genome)]
(7) Glucosyl-4,4'-diaponeurosporenoate <=> Staphyloxanthin (R07656, EC 2.3.1.-). Catalysed by glycosyl-4,4'-diaponeurosporenoate acyltransferase: crtO (SAP2_00900).

[Adenine ribonucleotide biosynthesis, IMP => ADP,ATP (module M00049, complete in this genome)]
(1) IMP <=> N6-(1,2-Dicarboxyethyl)-AMP. GTP + IMP + L-Aspartate <=> GDP + Orthophosphate + N6-(1,2-Dicarboxyethyl)-AMP (R01135, EC 6.3.4.4). Catalysed by adenylosuccinate synthase: purA (SAP2_00190).
(2) N6-(1,2-Dicarboxyethyl)-AMP <=> AMP. N6-(1,2-Dicarboxyethyl)-AMP <=> Fumarate + AMP (R01083, EC 4.3.2.2). Catalysed by adenylosuccinate lyase: purB.
(3) AMP <=> ADP. ATP + AMP <=> 2 ADP (R00127, EC 2.7.4.3). Catalysed by adenylate kinase: adk (SAP2_07560).
(4) ADP <=> ATP. ATP + NDP <=> ADP + Nucleoside triphosphate (R00331, EC 2.7.4.6). Catalysed by nucleoside-diphosphate kinase: ndk.

[C1-unit interconversion, prokaryotes (module M00140, complete in this genome)]
(1) Tetrahydrofolate <=> 5,10-Methylenetetrahydrofolate. 5,10-Methylenetetrahydrofolate + Glycine + H2O <=> Tetrahydrofolate + L-Serine (R00945, EC 2.1.2.1). Catalysed by glycine hydroxymethyltransferase: glyA (SAP2_08370).
(2) 5,10-Methylenetetrahydrofolate <=> 5,10-Methenyltetrahydrofolate. 5,10-Methylenetetrahydrofolate + NADP+ <=> 5,10-Methenyltetrahydrofolate + NADPH (R01220, EC 1.5.1.5). Catalysed by methylenetetrahydrofolate dehydrogenase (NADP+) / methenyltetrahydrofolate cyclohydrolase: folD (SAP2_17600).
(3) 5,10-Methenyltetrahydrofolate <=> 10-Formyltetrahydrofolate. 5,10-Methenyltetrahydrofolate + H2O <=> 10-Formyltetrahydrofolate + H+ (R01655, EC 3.5.4.9). Catalysed by methylenetetrahydrofolate dehydrogenase (NADP+) / methenyltetrahydrofolate cyclohydrolase: folD.
(4) 10-Formyltetrahydrofolate <=> Tetrahydrofolate. Tetrahydrofolate + Formate + ATP <=> ADP + Orthophosphate + 10-Formyltetrahydrofolate (R00943, EC 6.3.4.3). Catalysed by formate--tetrahydrofolate ligase: fhs (SAP2_11090).

[Formaldehyde assimilation, ribulose monophosphate pathway (module M00345, complete in this genome)]
(1) D-Ribulose 5-phosphate + Formaldehyde <=> D-arabino-Hex-3-ulose 6-phosphate (R05338, EC 4.1.2.43). Catalysed by 3-hexulose-6-phosphate synthase: SAP2_21950.
(2) D-arabino-Hex-3-ulose 6-phosphate <=> D-Fructose 6-phosphate (R05339, EC 5.3.1.27). Catalysed by 6-phospho-3-hexuloisomerase: SAP2_21940.
(3) D-Fructose 6-phosphate <=> D-Fructose 1,6-bisphosphate. Reaction R00756 (pfkA), as in step 3 of module M00001.
(4) D-Fructose 1,6-bisphosphate <=> D-Glyceraldehyde 3-phosphate. Reaction R01068 (fda, fba), as in step 4 of module M00001.

[Histidine degradation, histidine => N-formiminoglutamate => glutamate (module M00045, complete in this genome)]
(1) L-Histidine <=> Urocanate. L-Histidine <=> Urocanate + Ammonia (R01168, EC 4.3.1.3). Catalysed by histidine ammonia-lyase: hutH (SAP2_00100).
(2) Urocanate <=> 4-Imidazolone-5-propanoate. 4-Imidazolone-5-propanoate <=> Urocanate + H2O (R02914, EC 4.2.1.49). Catalysed by urocanate hydratase: hutU (SAP2_06500).
(3) 4-Imidazolone-5-propanoate <=> N-Formimino-L-glutamate. 4-Imidazolone-5-propanoate + H2O <=> N-Formimino-L-glutamate (R02288, EC 3.5.2.7). Catalysed by imidazolonepropionase: hutI (SAP2_06510).
(4) N-Formimino-L-glutamate <=> N-Formyl-L-glutamate. Reaction R02286. No gene is listed for this step.
(5) N-Formyl-L-glutamate <=> L-Glutamate. Reaction R00525. No gene is listed for this step.
- Alternative to steps 4-5: N-Formimino-L-glutamate <=> L-Glutamate. N-Formimino-L-glutamate + H2O <=> L-Glutamate + Formamide (R02285, EC 3.5.3.8). Catalysed by formiminoglutamase: hutG (SAP2_06480).

[Assimilatory sulfate reduction, sulfate => H2S (module M00176, complete in this genome)]
(1) Sulfate <=> Adenylyl sulfate. ATP + Sulfate <=> Diphosphate + Adenylyl sulfate (R00529, EC 2.7.7.4). Catalysed by sulfate adenylyltransferase: sat (SAP2_03040).
(2) Adenylyl sulfate <=> 3'-Phosphoadenylyl sulfate. ATP + Adenylyl sulfate <=> ADP + 3'-Phosphoadenylyl sulfate (R00509, EC 2.7.1.25). Catalysed by adenylylsulfate kinase: cysC (SAP2_03050).
(3) 3'-Phosphoadenylyl sulfate <=> Sulfite. Thioredoxin + 3'-Phosphoadenylyl sulfate <=> Thioredoxin disulfide + Sulfite + Adenosine 3',5'-bisphosphate (R02021, EC 1.8.4.8). Catalysed by phosphoadenosine phosphosulfate reductase: cysH (SAP2_02970).
(4) Sulfite <=> Hydrogen sulfide. Hydrogen sulfide + 3 NADP+ + 3 H2O <=> Sulfite + 3 NADPH + 3 H+ (R00858, EC 1.8.1.2). Catalysed by sulfite reductase (NADPH) flavoprotein alpha-component: SAP2_02980, SAP2_03060; sulfite reductase (NADPH) hemoprotein beta-component: cysI (SAP2_02990).

[Glycine cleavage system (module M00621, complete in this genome)]
(1) Glycine + Lipoylprotein <=> [Protein]-S8-aminomethyldihydrolipoyllysine + CO2 (R03425, EC 1.4.4.2). Catalysed by glycine cleavage system P protein (glycine dehydrogenase) subunit 1: gcvPA (SAP2_13140); glycine cleavage system P protein (glycine dehydrogenase) subunit 2: gcvPB (SAP2_13150).
(2) [Protein]-S8-aminomethyldihydrolipoyllysine + Tetrahydrofolate <=> Dihydrolipoylprotein + 5,10-Methylenetetrahydrofolate + Ammonia (R04125, EC 2.1.2.10). Catalysed by glycine cleavage system T protein (aminomethyltransferase): gcvT (SAP2_13130).
(3) Dihydrolipoylprotein <=> Lipoylprotein. Dihydrolipoylprotein + NAD+ <=> Lipoylprotein + NADH + H+ (R03815, EC 1.8.1.4). Catalysed by dihydrolipoyl dehydrogenase: SAP2_13320, SAP2_17240.
(4) From the substrate of step 2: Glycine + Tetrahydrofolate <=> Ammonia + 5,10-Methylenetetrahydrofolate. Glycine + Tetrahydrofolate + NAD+ <=> 5,10-Methylenetetrahydrofolate + Ammonia + CO2 + NADH + H+ (R01221, EC 1.4.1.27). Catalysed by glycine cleavage system P protein (glycine dehydrogenase) subunit 1: gcvPA; glycine cleavage system P protein (glycine dehydrogenase) subunit 2: gcvPB; dihydrolipoyl dehydrogenase: SAP2_13320, SAP2_17240; glycine cleavage system T protein (aminomethyltransferase): gcvT; glycine cleavage system H protein: gcvH (SAP2_19050).

[Galactose degradation, Leloir pathway, galactose => alpha-D-glucose-1P (module M00632, complete in this genome)]
(1) D-Galactose <=> alpha-D-Galactose (R10619, EC 5.1.3.3). Catalysed by aldose 1-epimerase: SAP2_06440.
(2) alpha-D-Galactose <=> alpha-D-Galactose 1-phosphate. ATP + alpha-D-Galactose <=> ADP + alpha-D-Galactose 1-phosphate (R01092, EC 2.7.1.6). Catalysed by galactokinase: galK (SAP2_07040).
(3) alpha-D-Galactose 1-phosphate + UDP-glucose <=> UDP-alpha-D-galactose + D-Glucose 1-phosphate. UDP-glucose + alpha-D-Galactose 1-phosphate <=> D-Glucose 1-phosphate + UDP-alpha-D-galactose (R00955, EC 2.7.7.12). Catalysed by UDPglucose--hexose-1-phosphate uridylyltransferase: galT (SAP2_07060).
(4) UDP-alpha-D-galactose <=> UDP-glucose. UDP-glucose <=> UDP-alpha-D-galactose (R00291, EC 5.1.3.2). Catalysed by UDP-glucose 4-epimerase: galE-2 (SAP2_07050).

[Leucine biosynthesis, 2-oxoisovalerate => 2-oxoisocaproate (module M00432, complete in this genome)]
(1) 3-Methyl-2-oxobutanoic acid + Acetyl-CoA <=> alpha-Isopropylmalate. alpha-Isopropylmalate + CoA <=> Acetyl-CoA + 3-Methyl-2-oxobutanoic acid + H2O (R01213, EC 2.3.3.13). Catalysed by 2-isopropylmalate synthase: leuA (SAP2_08860).
(2) alpha-Isopropylmalate => (2R,3S)-3-Isopropylmalate. alpha-Isopropylmalate <=> 2-Isopropylmaleate + H2O (R03968, EC 4.2.1.33). Catalysed by 3-isopropylmalate/(R)-2-methylmalate dehydratase large subunit: leuC (SAP2_08840); 3-isopropylmalate/(R)-2-methylmalate dehydratase small subunit: leuD (SAP2_08830). Then: (2R,3S)-3-Isopropylmalate <=> 2-Isopropylmaleate + H2O (R04001, EC 4.2.1.33). Catalysed by 3-isopropylmalate/(R)-2-methylmalate dehydratase large subunit: leuC; 3-isopropylmalate/(R)-2-methylmalate dehydratase small subunit: leuD.
(3) (2R,3S)-3-Isopropylmalate <=> 4-Methyl-2-oxopentanoate. (2R,3S)-3-Isopropylmalate + NAD+ <=> (2S)-2-Isopropyl-3-oxosuccinate + NADH + H+ (R04426, EC 1.1.1.85). Catalysed by 3-isopropylmalate dehydrogenase: leuB (SAP2_08850). Then: 4-Methyl-2-oxopentanoate + CO2 <=> (2S)-2-Isopropyl-3-oxosuccinate (R01652). Non-enzymatic.

[Fatty acid biosynthesis, initiation (module M00082, complete in this genome)]
(1) Acetyl-CoA <=> Malonyl-CoA. ATP + Acetyl-CoA + HCO3- <=> ADP + Orthophosphate + Malonyl-CoA (R00742, EC 6.4.1.2). Catalysed by acetyl-CoA carboxylase, biotin carboxylase subunit: SAP2_12480, SAP2_13230; acetyl-CoA carboxylase carboxyl transferase subunit alpha: accA (SAP2_11440); acetyl-CoA carboxylase carboxyl transferase subunit beta: accD (SAP2_11430); acetyl-CoA carboxylase biotin carboxyl carrier protein: SAP2_12470, SAP2_13220.
(2) Malonyl-CoA <=> Malonyl-[acyl-carrier protein]. Malonyl-CoA + Acyl-carrier protein <=> CoA + Malonyl-[acyl-carrier protein] (R01626, EC 2.3.1.39). Catalysed by [acyl-carrier-protein] S-malonyltransferase: SAP2_16140.
(3) From the substrate of step 1: Acetyl-CoA <=> Acetyl-[acyl-carrier protein]. Reaction R01624. No gene is listed for this step.
(4) Acetyl-[acyl-carrier protein] + Malonyl-[acyl-carrier protein] <=> Acetoacetyl-[acp]. Reaction R04355 (SAP2_18340), as in step 1 of module M00083.
- Alternative to steps 3-4: Acetyl-CoA + Malonyl-[acyl-carrier protein] <=> Acetoacetyl-[acp]. Acetyl-CoA + Malonyl-[acyl-carrier protein] <=> Acetoacetyl-[acp] + CoA + CO2 (R10707, EC 2.3.1.180). Catalysed by 3-oxoacyl-[acyl-carrier-protein] synthase III: fabH2 (SAP2_11990), fabH1 (SAP2_18350).

[UDP-L-FucNAc biosynthesis, UDP-GlcNAc => UDP-L-FucNAc (module M00923, complete in this genome)]
(1) UDP-N-acetyl-alpha-D-glucosamine <=> UDP-2-acetamido-2,6-dideoxy-beta-L-arabino-hexos-4-ulose. UDP-N-acetyl-alpha-D-glucosamine <=> UDP-2-acetamido-2,6-dideoxy-beta-L-arabino-hexos-4-ulose + H2O (R09697, EC 4.2.1.115). Catalysed by UDP-N-acetylglucosamine 4,6-dehydratase: SAP2_22740.
(2) UDP-2-acetamido-2,6-dideoxy-beta-L-arabino-hexos-4-ulose <=> UDP-2-acetamido-2,6-dideoxy-beta-L-lyxo-4-hexulose (R12553, EC 1.1.1.367). Catalysed by UDP-2-acetamido-2,6-beta-L-arabino-hexul-4-ose reductase: SAP2_22730.
(3) UDP-2-acetamido-2,6-dideoxy-beta-L-lyxo-4-hexulose <=> UDP-2-acetamido-2,6-dideoxy-beta-L-talose. UDP-2-acetamido-2,6-dideoxy-beta-L-lyxo-4-hexulose + NADPH + H+ <=> UDP-2-acetamido-2,6-dideoxy-beta-L-talose + NADP+ (R12552, EC 1.1.1.367). Catalysed by UDP-2-acetamido-2,6-beta-L-arabino-hexul-4-ose reductase: SAP2_22730.
(4) UDP-2-acetamido-2,6-dideoxy-beta-L-talose <=> UDP-N-acetyl-beta-L-fucosamine (R10676, EC 5.1.3.28). Catalysed by UDP-N-acetyl-L-fucosamine synthase: SAP2_22720.

[Proline metabolism (module M00972, complete in this genome)]
(1) L-Ornithine <=> L-Glutamate 5-semialdehyde. L-Ornithine + 2-Oxoglutarate <=> L-Glutamate 5-semialdehyde + L-Glutamate (R00667, EC 2.6.1.13). Catalysed by ornithine--oxo-acid transaminase: rocD_1 (SAP2_03570), rocD_2 (SAP2_18560).
(2) L-Glutamate 5-semialdehyde <=> (S)-1-Pyrroline-5-carboxylate. L-Glutamate 5-semialdehyde <=> (S)-1-Pyrroline-5-carboxylate + H2O (R03314). Non-enzymatic.
(3) (S)-1-Pyrroline-5-carboxylate <=> L-Proline. L-Proline + NAD+ <=> (S)-1-Pyrroline-5-carboxylate + NADH + H+ (R01248, EC 1.5.1.2). Catalysed by pyrroline-5-carboxylate reductase: proC (SAP2_13440). Alternatively: L-Proline + NADP+ <=> (S)-1-Pyrroline-5-carboxylate + NADPH + H+ (R01251, EC 1.5.1.2). Catalysed by pyrroline-5-carboxylate reductase: proC.
(4) L-Proline <=> (S)-1-Pyrroline-5-carboxylate. L-Proline + Quinone <=> (S)-1-Pyrroline-5-carboxylate + Hydroquinone (R01253, EC 1.5.5.2). Catalysed by proline dehydrogenase: SAP2_10760.

[Thiamine salvage pathway, HMP/HET => TMP (module M00899, complete in this genome)]
(1) 5-(2-Hydroxyethyl)-4-methylthiazole <=> 4-Methyl-5-(2-phosphooxyethyl)thiazole. ATP + 5-(2-Hydroxyethyl)-4-methylthiazole <=> ADP + 4-Methyl-5-(2-phosphooxyethyl)thiazole (R04448, EC 2.7.1.50). Catalysed by hydroxyethylthiazole kinase: thiM (SAP2_08570).
(2) New starting compound: 4-Amino-5-hydroxymethyl-2-methylpyrimidine <=> 4-Amino-2-methyl-5-(phosphooxymethyl)pyrimidine. ATP + 4-Amino-5-hydroxymethyl-2-methylpyrimidine <=> ADP + 4-Amino-2-methyl-5-(phosphooxymethyl)pyrimidine (R03471, EC 2.7.1.49). Catalysed by hydroxymethylpyrimidine/phosphomethylpyrimidine kinase: SAP2_08560.
(3) 4-Amino-2-methyl-5-(phosphooxymethyl)pyrimidine <=> 4-Amino-5-hydroxymethyl-2-methylpyrimidine diphosphate. ATP + 4-Amino-2-methyl-5-(phosphooxymethyl)pyrimidine <=> ADP + 4-Amino-5-hydroxymethyl-2-methylpyrimidine diphosphate (R04509, EC 2.7.4.7). Catalysed by hydroxymethylpyrimidine/phosphomethylpyrimidine kinase: SAP2_08560.
(4) 4-Amino-5-hydroxymethyl-2-methylpyrimidine diphosphate + 4-Methyl-5-(2-phosphooxyethyl)thiazole <=> Thiamin monophosphate. 4-Amino-5-hydroxymethyl-2-methylpyrimidine diphosphate + 4-Methyl-5-(2-phosphooxyethyl)thiazole <=> Diphosphate + Thiamin monophosphate (R03223, EC 2.5.1.3). Catalysed by thiamine-phosphate pyrophosphorylase: thiE (SAP2_08580).

[C10-C20 isoprenoid biosynthesis, bacteria (module M00364, complete in this genome)]
(1) Dimethylallyl diphosphate + Isopentenyl diphosphate <=> Geranyl diphosphate. Dimethylallyl diphosphate + Isopentenyl diphosphate <=> Diphosphate + Geranyl diphosphate (R01658, EC 2.5.1.1). Catalysed by geranylgeranyl diphosphate synthase, type II: SAP2_13280.
(2) Geranyl diphosphate + Isopentenyl diphosphate <=> trans,trans-Farnesyl diphosphate. Geranyl diphosphate + Isopentenyl diphosphate <=> Diphosphate + trans,trans-Farnesyl diphosphate (R02003, EC 2.5.1.10). Catalysed by geranylgeranyl diphosphate synthase, type II: SAP2_13280.
(3) trans,trans-Farnesyl diphosphate + Isopentenyl diphosphate <=> Geranylgeranyl diphosphate. trans,trans-Farnesyl diphosphate + Isopentenyl diphosphate <=> Diphosphate + Geranylgeranyl diphosphate (R02061, EC 2.5.1.29). Catalysed by geranylgeranyl diphosphate synthase, type II: SAP2_13280.

[UDP-Glc biosynthesis, Glc => UDP-Glc (module M00549, complete in this genome)]
(1) alpha-D-Glucose <=> alpha-D-Glucose 6-phosphate. Reaction R01786 (SAP2_13020), as in step 1 of module M00001.
(2) alpha-D-Glucose 6-phosphate <=> D-Glucose 1-phosphate. D-Glucose 1-phosphate <=> alpha-D-Glucose 6-phosphate (R00959, EC 5.4.2.2). Catalysed by phosphoglucomutase: pgcA (SAP2_17700).
(3) D-Glucose 1-phosphate <=> UDP-glucose. UTP + D-Glucose 1-phosphate <=> Diphosphate + UDP-glucose (R00289, EC 2.7.7.9). Catalysed by UTP--glucose-1-phosphate uridylyltransferase: gtaB_1 (SAP2_00520), gtaB_2 (SAP2_20750).

[Betaine biosynthesis, choline => betaine (module M00555, complete in this genome)]
(1) Choline <=> Betaine aldehyde. Choline + Acceptor <=> Betaine aldehyde + Reduced acceptor (R01025, EC 1.1.99.1). Catalysed by choline dehydrogenase: betA (SAP2_03480).
(2) Betaine aldehyde <=> Betaine. Betaine aldehyde + NAD+ + H2O <=> Betaine + NADH + 2 H+ (R02565, EC 1.2.1.8). Catalysed by betaine-aldehyde dehydrogenase: SAP2_03470. Alternatively: Betaine aldehyde + NADP+ + H2O <=> Betaine + NADPH + 2 H+ (R02566, EC 1.2.1.8). Catalysed by betaine-aldehyde dehydrogenase: SAP2_03470.

[Pyruvate oxidation, pyruvate => acetyl-CoA (module M00307, complete in this genome)]
(1) Pyruvate + Thiamin diphosphate => 2-(alpha-Hydroxyethyl)thiamine diphosphate. Pyruvate + Thiamin diphosphate <=> 2-(alpha-Hydroxyethyl)thiamine diphosphate + CO2 (R00014, EC 1.2.4.1, 2.2.1.6). Catalysed by pyruvate dehydrogenase E1 component subunit alpha: SAP2_17270; pyruvate dehydrogenase E1 component subunit beta: SAP2_17260; acetolactate synthase I/II/III large subunit: SAP2_01110, SAP2_08890; acetolactate synthase I/III small subunit: ilvH.
(2) 2-(alpha-Hydroxyethyl)thiamine diphosphate + Enzyme N6-(lipoyl)lysine <=> [Dihydrolipoyllysine-residue acetyltransferase] S-acetyldihydrolipoyllysine + Thiamin diphosphate (R03270, EC 1.2.4.1). Catalysed by pyruvate dehydrogenase E1 component subunit alpha: SAP2_17270; pyruvate dehydrogenase E1 component subunit beta: SAP2_17260.
(3) [Dihydrolipoyllysine-residue acetyltransferase] S-acetyldihydrolipoyllysine => Acetyl-CoA + Enzyme N6-(dihydrolipoyl)lysine. Acetyl-CoA + Enzyme N6-(dihydrolipoyl)lysine <=> CoA + [Dihydrolipoyllysine-residue acetyltransferase] S-acetyldihydrolipoyllysine (R02569, EC 2.3.1.12). Catalysed by pyruvate dehydrogenase E2 component (dihydrolipoyllysine-residue acetyltransferase): pdhC (SAP2_17250).
- Alternative to steps 1-3: Pyruvate <=> Acetyl-CoA. Pyruvate + CoA + NAD+ <=> Acetyl-CoA + CO2 + NADH + H+ (R00209, EC 1.2.1.104). Catalysed by pyruvate dehydrogenase E1 component subunit alpha: SAP2_17270; pyruvate dehydrogenase E1 component subunit beta: SAP2_17260; dihydrolipoyl dehydrogenase: SAP2_13320, SAP2_17240; pyruvate dehydrogenase E2 component (dihydrolipoyllysine-residue acetyltransferase): pdhC. Alternatively: 2 Reduced ferredoxin + Acetyl-CoA + CO2 + 2 H+ <=> 2 Oxidized ferredoxin + Pyruvate + CoA (R01196, EC 1.2.7.11). Catalysed by 2-oxoglutarate/2-oxoacid ferredoxin oxidoreductase subunit alpha: SAP2_15540; 2-oxoglutarate/2-oxoacid ferredoxin oxidoreductase subunit beta: SAP2_15530.
(4) Enzyme N6-(dihydrolipoyl)lysine <=> Enzyme N6-(lipoyl)lysine. Reaction R07618 (SAP2_13320, SAP2_17240), as in step 6 of module M00009.

[Arginine biosynthesis, ornithine => arginine (module M00844, complete in this genome)]
(1) Carbamoyl phosphate + L-Ornithine <=> L-Citrulline. Carbamoyl phosphate + L-Ornithine <=> Orthophosphate + L-Citrulline (R01398, EC 2.1.3.3). Catalysed by ornithine carbamoyltransferase: arcB (SAP2_03690).
(2) L-Citrulline + L-Aspartate <=> N-(L-Arginino)succinate. ATP + L-Citrulline + L-Aspartate <=> AMP + Diphosphate + N-(L-Arginino)succinate (R01954, EC 6.3.4.5). Catalysed by argininosuccinate synthase: argG (SAP2_18520).
(3) N-(L-Arginino)succinate <=> L-Arginine + Fumarate. N-(L-Arginino)succinate <=> Fumarate + L-Arginine (R01086, EC 4.3.2.1). Catalysed by argininosuccinate lyase: argH (SAP2_18530).

[Staphyloferrin A biosynthesis, L-ornithine => staphyloferrin A (module M00876, complete in this genome)]
(1) L-Ornithine <=> D-Ornithine (R00672, EC 5.1.1.12). Catalysed by ornithine racemase: SAP2_07770.
(2) D-Ornithine + Citrate <=> N5-Citryl-D-ornithine. D-Ornithine + Citrate + ATP <=> N5-Citryl-D-ornithine + AMP + Diphosphate (R12353, EC 6.3.2.58). Catalysed by D-ornithine---citrate ligase: SAP2_07750.
(3) N5-Citryl-D-ornithine + Citrate <=> Staphyloferrin A. N5-Citryl-D-ornithine + Citrate + ATP <=> Staphyloferrin A + AMP + Diphosphate (R12354, EC 6.3.2.57). Catalysed by staphyloferrin A synthase: SAP2_07760.

[Lipoic acid biosynthesis, animals and bacteria, octanoyl-ACP => dihydrolipoyl-H => dihydrolipoyl-E2 (module M00883, complete in this genome)]
(1) Octanoyl-[acp] <=> [Glycine cleavage system H]-N6-octanoyl-L-lysine. Octanoyl-[acp] + Glycine cleavage system H <=> [Glycine cleavage system H]-N6-octanoyl-L-lysine + Acyl-carrier protein (R12428, EC 2.3.1.181). Catalysed by lipoyl(octanoyl) transferase: lipM (SAP2_13170).
(2) [Glycine cleavage system H]-N6-octanoyl-L-lysine <=> Dihydrolipoylprotein. [Glycine cleavage system H]-N6-octanoyl-L-lysine + [Fe-S] cluster scaffold protein carrying a [4Fe-4S]2+ cluster + 2 S-Adenosyl-L-methionine + 2 Reduced [2Fe-2S] ferredoxin + 8 H+ <=> Dihydrolipoylprotein + [Fe-S] cluster scaffold protein + 2 Hydrogen sulfide + 4 Fe2+ + 2 L-Methionine + 2 5'-Deoxyadenosine + 2 Oxidized [2Fe-2S] ferredoxin (R12424, EC 2.8.1.8). Catalysed by lipoyl synthase: lipA (SAP2_18880).
(3) Dihydrolipoylprotein <=> Enzyme N6-(dihydrolipoyl)lysine. Dihydrolipoylprotein + Lipoyl-carrier protein E2 <=> Glycine cleavage system H + Enzyme N6-(dihydrolipoyl)lysine (R12432, EC 2.3.1.204). Catalysed by lipoyl-[GcvH]:protein N-lipoyltransferase: lipL (SAP2_21760).

[Cysteine biosynthesis, serine => cysteine (module M00021, complete in this genome)]
(1) L-Serine <=> O-Acetyl-L-serine. L-Serine + Acetyl-CoA <=> O-Acetyl-L-serine + CoA (R00586, EC 2.3.1.30). Catalysed by serine O-acetyltransferase: SAP2_23030.
(2) O-Acetyl-L-serine + Hydrogen sulfide <=> L-Cysteine. O-Acetyl-L-serine + Hydrogen sulfide <=> L-Cysteine + Acetate (R00897, EC 2.5.1.47). Catalysed by cysteine synthase: cysK (SAP2_23200).

[Phosphate acetyltransferase-acetate kinase pathway, acetyl-CoA => acetate (module M00579, complete in this genome)]
(1) Acetyl-CoA <=> Acetyl phosphate. Acetyl-CoA + Orthophosphate <=> CoA + Acetyl phosphate (R00230, EC 2.3.1.8). Catalysed by phosphate acetyltransferase: pta (SAP2_21770).
(2) Acetyl phosphate <=> Acetate. ATP + Acetate <=> ADP + Acetyl phosphate (R00315, EC 2.7.2.1). Catalysed by acetate kinase: ackA (SAP2_11310).

[UDP-ManNAcA biosynthesis, UDP-GlcNAc => UDP-ManNAcA (module M01014, complete in this genome)]
(1) UDP-N-acetyl-alpha-D-glucosamine <=> UDP-N-acetyl-D-mannosamine (R00420, EC 5.1.3.14). Catalysed by UDP-N-acetylglucosamine 2-epimerase (non-hydrolysing): SAP2_08390, SAP2_22630.
(2) UDP-N-acetyl-D-mannosamine <=> UDP-N-acetyl-D-mannosaminouronate. UDP-N-acetyl-D-mannosamine + 2 NAD+ + H2O <=> UDP-N-acetyl-D-mannosaminouronate + 2 NADH + 2 H+ (R03317, EC 1.1.1.336). Catalysed by UDP-N-acetyl-D-mannosaminuronic acid dehydrogenase: SAP2_22640.

[Reductive citrate cycle (Arnon-Buchanan cycle) (module M00173, partly present)]
(1) Acetyl-CoA <=> Pyruvate. Reaction R01196 (SAP2_15540, SAP2_15530), as in the alternative to steps 1-3 of module M00307.
(2) Pyruvate <=> Phosphoenolpyruvate. ATP + Pyruvate + Orthophosphate <=> AMP + Phosphoenolpyruvate + Diphosphate (R00206, EC 2.7.9.1). Catalysed by pyruvate, orthophosphate dikinase: SAP2_03320.
(3) Phosphoenolpyruvate <=> Oxaloacetate. Reaction R00345. No gene is listed for this step.
- Alternative to steps 2-3: Pyruvate <=> Oxaloacetate. ATP + Pyruvate + HCO3- <=> ADP + Orthophosphate + Oxaloacetate (R00344, EC 6.4.1.1). Catalysed by pyruvate carboxylase: SAP2_17080.
(4) Oxaloacetate <=> (S)-Malate. Reaction R00342 (mdh), as in step 10 of module M00009.
(5) (S)-Malate <=> Fumarate. Reaction R01082 (fumC), as in step 9 of module M00009.
(6) Fumarate <=> Succinate. Reaction R02164 (sdhA, sdhB, SAP2_16810), as in step 8 of module M00009.
(7) Succinate <=> Succinyl-CoA. Reaction R00405 (SAP2_15970, sucC), as in step 7 of module M00009.
(8) Succinyl-CoA <=> 2-Oxoglutarate. Reaction R01197 (SAP2_15540, SAP2_15530), as in the alternative to steps 4-5 of module M00009.
(9) 2-Oxoglutarate <=> Isocitrate. Reaction R00267 (icd), as in step 3 of module M00009.
(10) Isocitrate <=> cis-Aconitate. Reaction R01900 (acnA), as in step 2 of module M00009.
(11) cis-Aconitate <=> Citrate. Reaction R01325 (acnA), as in step 2 of module M00009.
(12) Citrate <=> (3S)-Citryl-CoA. Reaction R01322. No gene is listed for this step.
(13) (3S)-Citryl-CoA <=> Oxaloacetate + Acetyl-CoA. Reaction R00354. No gene is listed for this step.

[Histidine biosynthesis, PRPP => histidine (module M00026, partly present)]
(1) 5-Phospho-alpha-D-ribose 1-diphosphate <=> 1-(5-Phospho-D-ribosyl)-ATP. 1-(5-Phospho-D-ribosyl)-ATP + Diphosphate <=> ATP + 5-Phospho-alpha-D-ribose 1-diphosphate (R01071, EC 2.4.2.17). Catalysed by ATP phosphoribosyltransferase: hisG (SAP2_05300).
(2) 1-(5-Phospho-D-ribosyl)-ATP <=> Phosphoribosyl-AMP. 1-(5-Phospho-D-ribosyl)-ATP + H2O <=> Phosphoribosyl-AMP + Diphosphate (R04035, EC 3.6.1.31). Catalysed by phosphoribosyl-AMP cyclohydrolase / phosphoribosyl-ATP pyrophosphohydrolase: SAP2_05230.
(3) Phosphoribosyl-AMP <=> 5-(5-Phospho-D-ribosylaminoformimino)-1-(5-phosphoribosyl)-imidazole-4-carboxamide. Phosphoribosyl-AMP + H2O <=> 5-(5-Phospho-D-ribosylaminoformimino)-1-(5-phosphoribosyl)-imidazole-4-carboxamide (R04037, EC 3.5.4.19). Catalysed by phosphoribosyl-AMP cyclohydrolase / phosphoribosyl-ATP pyrophosphohydrolase: SAP2_05230.
(4) 5-(5-Phospho-D-ribosylaminoformimino)-1-(5-phosphoribosyl)-imidazole-4-carboxamide <=> N-(5'-Phospho-D-1'-ribulosylformimino)-5-amino-1-(5''-phospho-D-ribosyl)-4-imidazolecarboxamide (R04640, EC 5.3.1.16). Catalysed by phosphoribosylformimino-5-aminoimidazole carboxamide ribotide isomerase: hisA (SAP2_05250).
(5) N-(5'-Phospho-D-1'-ribulosylformimino)-5-amino-1-(5''-phospho-D-ribosyl)-4-imidazolecarboxamide <=> D-erythro-1-(Imidazol-4-yl)glycerol 3-phosphate. N-(5'-Phospho-D-1'-ribulosylformimino)-5-amino-1-(5''-phospho-D-ribosyl)-4-imidazolecarboxamide + L-Glutamine <=> D-erythro-1-(Imidazol-4-yl)glycerol 3-phosphate + 1-(5'-Phosphoribosyl)-5-amino-4-imidazolecarboxamide + L-Glutamate (R04558, EC 4.3.2.10). Catalysed by imidazole glycerol-phosphate synthase subunit HisF: hisF (SAP2_05240); imidazole glycerol-phosphate synthase subunit HisH: hisH (SAP2_05260).
(6) D-erythro-1-(Imidazol-4-yl)glycerol 3-phosphate <=> 3-(Imidazol-4-yl)-2-oxopropyl phosphate. D-erythro-1-(Imidazol-4-yl)glycerol 3-phosphate <=> 3-(Imidazol-4-yl)-2-oxopropyl phosphate + H2O (R03457, EC 4.2.1.19). Catalysed by imidazoleglycerol-phosphate dehydratase: hisB (SAP2_05270).
(7) 3-(Imidazol-4-yl)-2-oxopropyl phosphate <=> L-Histidinol phosphate. L-Histidinol phosphate + 2-Oxoglutarate <=> 3-(Imidazol-4-yl)-2-oxopropyl phosphate + L-Glutamate (R03243, EC 2.6.1.9). Catalysed by histidinol-phosphate aminotransferase: SAP2_05280, hisC (SAP2_20500).
(8) L-Histidinol phosphate <=> L-Histidinol. Reaction R03013. No gene is listed for this step.
(9) L-Histidinol <=> L-Histidinal. L-Histidinol + NAD+ <=> L-Histidinal + NADH + H+ (R03012, EC 1.1.1.23). Catalysed by histidinol dehydrogenase: hisD (SAP2_05290).
(10) L-Histidinal <=> L-Histidine. L-Histidinal + H2O + NAD+ <=> L-Histidine + NADH + H+ (R01163, EC 1.1.1.23). Catalysed by histidinol dehydrogenase: hisD.

[Heme biosynthesis, plants and bacteria, glutamate => heme (module M00121, partly present)]
(1) L-Glutamate <=> L-Glutamyl-tRNA(Glu). tRNA(Glu) + L-Glutamate + ATP <=> L-Glutamyl-tRNA(Glu) + Diphosphate + AMP (R05578, EC 6.1.1.24). Catalysed by nondiscriminating glutamyl-tRNA synthetase: gltX (SAP2_23040).
(2) L-Glutamyl-tRNA(Glu) <=> (S)-4-Amino-5-oxopentanoate. Reaction R04109 (hemA), as in step 1 of module M00926.
(3) (S)-4-Amino-5-oxopentanoate <=> 5-Aminolevulinate. Reaction R02272 (hemL2, hemL1), as in step 2 of module M00926.
(4) 5-Aminolevulinate <=> Porphobilinogen. Reaction R00036 (hemB), as in step 3 of module M00926.
(5) Porphobilinogen <=> Hydroxymethylbilane. Reaction R00084 (hemC), as in step 4 of module M00926.
(6) Hydroxymethylbilane <=> Uroporphyrinogen III. Reaction R03165 (SAP2_11750), as in step 5 of module M00926.
(7) Uroporphyrinogen III <=> Coproporphyrinogen III. Reaction R03197 (hemE), as in step 6 of module M00926.
(8) Coproporphyrinogen III <=> Protoporphyrinogen IX. Reaction R03220 or R06895. No gene is listed for this step.
(9) Protoporphyrinogen IX <=> Protoporphyrin. Protoporphyrinogen IX + 3 Oxygen <=> Protoporphyrin + 3 Hydrogen peroxide (R03222, EC 1.3.3.4). Catalysed by protoporphyrinogen/coproporphyrinogen III oxidase: SAP2_10240.
(10) Protoporphyrin <=> Heme. Protoporphyrin + Fe2+ <=> Heme + 2 H+ (R00310, EC 4.98.1.1). Catalysed by protoporphyrin/coproporphyrin ferrochelatase: hemH.

[Pimeloyl-ACP biosynthesis, BioC-BioH pathway, malonyl-ACP => pimeloyl-ACP (module M00572, partly present)]
(1) Malonyl-[acyl-carrier protein] <=> Malonyl-[acp] methyl ester. Reaction R09543. No gene is listed for this step.
(2) Malonyl-[acp] methyl ester <=> 3-Ketoglutaryl-[acp] methyl ester. Malonyl-[acp] methyl ester + Malonyl-[acyl-carrier protein] <=> 3-Ketoglutaryl-[acp] methyl ester + CO2 + Acyl-carrier protein (R10115, EC 2.3.1.179). Catalysed by 3-oxoacyl-[acyl-carrier-protein] synthase II: SAP2_18340.
(3) 3-Ketoglutaryl-[acp] methyl ester <=> 3-Hydroxyglutaryl-[acp] methyl ester. 3-Ketoglutaryl-[acp] methyl ester + NADPH + H+ <=> 3-Hydroxyglutaryl-[acp] methyl ester + NADP+ (R10116, EC 1.1.1.100). Catalysed by 3-oxoacyl-[acyl-carrier protein] reductase: fabG_2, SAP2_15630, fabG_3.
(4) 3-Hydroxyglutaryl-[acp] methyl ester <=> Enoylglutaryl-[acp] methyl ester. 3-Hydroxyglutaryl-[acp] methyl ester <=> Enoylglutaryl-[acp] methyl ester + H2O (R10117, EC 4.2.1.59). Catalysed by 3-hydroxyacyl-[acyl-carrier-protein] dehydratase: fabZ.
(5) Enoylglutaryl-[acp] methyl ester <=> Glutaryl-[acp] methyl ester. Enoylglutaryl-[acp] methyl ester + NADPH + H+ <=> Glutaryl-[acp] methyl ester + NADP+ (R10118, EC 1.3.1.10). Catalysed by enoyl-[acyl-carrier protein] reductase I: SAP2_18120.
(6) Glutaryl-[acp] methyl ester <=> 3-Ketopimeloyl-[acp] methyl ester. Glutaryl-[acp] methyl ester + Malonyl-[acyl-carrier protein] <=> 3-Ketopimeloyl-[acp] methyl ester + CO2 + Acyl-carrier protein (R10119, EC 2.3.1.179). Catalysed by 3-oxoacyl-[acyl-carrier-protein] synthase II: SAP2_18340.
(7) 3-Ketopimeloyl-[acp] methyl ester <=> 3-Hydroxypimeloyl-[acp] methyl ester. 3-Ketopimeloyl-[acp] methyl ester + NADPH + H+ <=> 3-Hydroxypimeloyl-[acp] methyl ester + NADP+ (R10120, EC 1.1.1.100). Catalysed by 3-oxoacyl-[acyl-carrier protein] reductase: fabG_2, SAP2_15630, fabG_3.
(8) 3-Hydroxypimeloyl-[acp] methyl ester <=> Enoylpimeloyl-[acp] methyl ester. 3-Hydroxypimeloyl-[acp] methyl ester <=> Enoylpimeloyl-[acp] methyl ester + H2O (R10121, EC 4.2.1.59). Catalysed by 3-hydroxyacyl-[acyl-carrier-protein] dehydratase: fabZ.
(9) Enoylpimeloyl-[acp] methyl ester <=> Pimeloyl-[acyl-carrier protein] methyl ester. Enoylpimeloyl-[acp] methyl ester + NADPH + H+ <=> Pimeloyl-[acyl-carrier protein] methyl ester + NADP+ (R10122, EC 1.3.1.10). Catalysed by enoyl-[acyl-carrier protein] reductase I: SAP2_18120.
(10) Pimeloyl-[acyl-carrier protein] methyl ester <=> Pimeloyl-[acyl-carrier protein]. Reaction R09725. No gene is listed for this step.

[Lysine biosynthesis, acetyl-DAP pathway, aspartate => lysine (module M00525, partly present)]
(1) L-Aspartate <=> 4-Phospho-L-aspartate. Reaction R00480 (SAP2_14430, SAP2_15160), as in step 1 of module M00017.
(2) 4-Phospho-L-aspartate <=> L-Aspartate 4-semialdehyde. Reaction R02291 (asd), as in step 2 of module M00017.
(3) L-Aspartate 4-semialdehyde <=> (2S,4S)-4-Hydroxy-2,3,4,5-tetrahydrodipicolinate. L-Aspartate 4-semialdehyde + Pyruvate <=> (2S,4S)-4-Hydroxy-2,3,4,5-tetrahydrodipicolinate + H2O (R10147, EC 4.3.3.7). Catalysed by 4-hydroxy-tetrahydrodipicolinate synthase: dapA (SAP2_14410).
